folate transformations II in Serinicoccus marinus
Subsystem of Serinicoccus-marinus (paromita98/RECONSTRUCTION-OF-GENOME-SCALE-METABOLIC-MODEL), a genome-scale metabolic model of Serinicoccus marinus. It holds 13 reactions and 3 genes.

- Homocysteine + 5-Methyltetrahydrofolate => L-Methionine + Tetrahydrofolate in the cytosol. 5-Methyltetrahydrofolate:L-homocysteine S-methyltransferase (EC 2.1.1.13), encoded by NZ_CP043808_1_2792669_2796247.
- NAD + Tetrahydrofolate <=> H+ + NADH + Dihydrofolate in the cytosol. 5,6,7,8-Tetrahydrofolate:NAD+ oxidoreductase (EC 1.5.1.3, 1.5.1.4), no gene assigned.
- NADP + Tetrahydrofolate <=> H+ + NADPH + Dihydrofolate in the cytosol. 5,6,7,8-Tetrahydrofolate:NADP+ oxidoreductase (EC 1.5.1.3, 1.5.1.4), no gene assigned.
- NAD + Dihydrofolate <=> H+ + NADH + Folate in the cytosol. Dihydrofolate:NAD+ oxidoreductase (EC 1.5.1.3, 1.5.1.4), no gene assigned.
- H+ + NADPH + Folate => NADP + Dihydrofolate in the cytosol. Dihydrofolate:NADP+ oxidoreductase (EC 1.5.1.3, 1.5.1.4), no gene assigned.
- 2 H+ + 2 NADPH + Folate => 2 NADP + Tetrahydrofolate in the cytosol. 5,6,7,8-tetrahydrofolate:NADP+ oxidoreductase (EC 1.5.1.3, 1.5.1.4), no gene assigned.
- ATP + Formate + Tetrahydrofolate => Phosphate + ADP + 10-Formyltetrahydrofolate in the cytosol. Formate:tetrahydrofolate ligase (ADP-forming) (EC 6.3.4.3), encoded by NZ_CP043808_1_2673600_2671945.
- H2O + 5-10-Methenyltetrahydrofolate <=> H+ + 10-Formyltetrahydrofolate in the cytosol. 5,10-Methenyltetrahydrofolate 5-hydrolase(decyclizing) (EC 3.5.4.9), encoded by NZ_CP043808_1_2310305_2309475.
- H2O + Glycine + 5-10-Methylenetetrahydrofolate <=> L-Serine + Tetrahydrofolate in the cytosol. 5,10-Methylenetetrahydrofolate:glycine hydroxymethyltransferase (EC 2.1.2.1), no gene assigned.
- L-Serine + H4MPT => H2O + Glycine + 5,10-Methylenetetrahydromethanopterin in the cytosol. 5,10-methylenetetrahydromethanopterin:glycine hydroxymethyltransferase (EC 2.1.2.1), no gene assigned.
- 2 H+ + 2 NADH + Folate => 2 NAD + Tetrahydrofolate in the cytosol. 5,6,7,8-Tetrahydrofolate:NAD+ oxidoreductase (EC 1.5.1.3, 1.5.1.4), no gene assigned.
- NADP + 5-10-Methylenetetrahydrofolate <=> NADPH + 5-10-Methenyltetrahydrofolate in the cytosol. 5,10-methylenetetrahydrofolate:NADP+ oxidoreductase (EC 1.5.1.5), encoded by NZ_CP043808_1_2310305_2309475.
- 5-Methyltetrahydropteroyltri-L-glutamate + Selenohomocysteine <=> Tetrahydropteroyltri-L-glutamate + Selenomethionine in the cytosol. 5-methyltetrahydropteroyltri-L-glutamate:L-selenohomocysteine Se-methyltransferase (EC 2.1.1.13), encoded by NZ_CP043808_1_2792669_2796247.